A KEGG organism pathway
Organism: Mesomycoplasma lagogenitalium (Prokaryotes > Bacteria > Mycoplasmatota > Mesomycoplasma)
Genes are placed on KEGG's reference pathway by orthology. The organism may not use every step.
Only part of this genome's gene assignments is listed here.

[Reactions]
L-Glutamate => L-Glutamyl-tRNA(Glu). tRNA(Glu) + L-Glutamate + ATP <=> L-Glutamyl-tRNA(Glu) + Diphosphate + AMP (R05578, EC 6.1.1.24). Catalysed by nondiscriminating glutamyl-tRNA synthetase: gltX (QEG99_00130).
Riboflavin => FMN. ATP + Riboflavin <=> ADP + FMN (R00549, EC 2.7.1.26). Catalysed by riboflavin kinase / FMN adenylyltransferase: QEG99_02715.
FMN => FAD. ATP + FMN <=> Diphosphate + FAD (R00161, EC 2.7.7.2). Catalysed by riboflavin kinase / FMN adenylyltransferase: QEG99_02715.
Adenylyl-[sulfur-carrier protein] => Thiocarboxy-[sulfur-carrier protein]. [Enzyme]-S-sulfanylcysteine + Adenylyl-[sulfur-carrier protein] + Reduced acceptor <=> AMP + Thiocarboxy-[sulfur-carrier protein] + [Enzyme]-cysteine + Acceptor (R07461, EC 2.8.1.4). Catalysed by tRNA uracil 4-sulfurtransferase: thiI (QEG99_04285).
Deamino-NAD+ => NAD+. ATP + Deamino-NAD+ + Ammonia <=> AMP + Diphosphate + NAD+ (R00189, EC 6.3.1.5). Catalysed by NAD+ synthase: nadE (QEG99_02300).
D-Glucose 1-phosphate => UDP-glucose. UTP + D-Glucose 1-phosphate <=> Diphosphate + UDP-glucose (R00289, EC 2.7.7.9). Catalysed by UTP--glucose-1-phosphate uridylyltransferase: QEG99_04040.
UMP <=> UDP. ATP + UMP <=> ADP + UDP (R00158, EC 2.7.4.22). Catalysed by uridylate kinase: pyrH (QEG99_02860).
Tetrahydrofolate => 5,10-Methylenetetrahydrofolate. 5,10-Methylenetetrahydrofolate + Glycine + H2O <=> Tetrahydrofolate + L-Serine (R00945, EC 2.1.2.1). Catalysed by glycine hydroxymethyltransferase: glyA (QEG99_01945).
Enzyme N6-(dihydrolipoyl)lysine <=> Enzyme N6-(lipoyl)lysine. Enzyme N6-(dihydrolipoyl)lysine + NAD+ <=> Enzyme N6-(lipoyl)lysine + NADH + H+ (R07618, EC 1.8.1.4). Catalysed by dihydrolipoyl dehydrogenase: lpdA (QEG99_00980).
L-Methionine => S-Adenosyl-L-methionine. Orthophosphate + Diphosphate + S-Adenosyl-L-methionine <=> ATP + L-Methionine + H2O (R00177, EC 2.5.1.6). Catalysed by S-adenosylmethionine synthetase: metK (QEG99_00575).
Octanoic acid => [Lipoyl-carrier protein E2]-N6-octanoyl-L-lysine. ATP + Octanoic acid + Lipoyl-carrier protein E2 <=> [Lipoyl-carrier protein E2]-N6-octanoyl-L-lysine + AMP + Diphosphate (R12429, EC 6.3.1.20). Catalysed by lipoate---protein ligase: QEG99_00400.

This pathway is Biosynthesis of cofactors - Mesomycoplasma lagogenitalium.
KEGG pathway mlag01240
Class: Pathway map
